Thiamine metabolism in Listeria monocytogenes J0161
Subsystem of Listeria monocytogenes J0161 (ModelSEED/ProjectNotebooks), a genome-scale metabolic model of Listeria monocytogenes J0161. It holds 7 reactions and 7 genes.
The model file names no subsystems; reactions are grouped by the subsystem or pathway that their identifiers have in BiGG, VMH, KEGG or MetaCyc, so a group may be only a fragment of its pathway.

1. ATP:thiamin pyrophosphotransferase (rxn00440), EC 2.7.6.2
   Thiamin + ATP <=> AMP + TPP  (cytosol)
   Genes: peg_19

2. Thiamin hydrolase (rxn01537), EC 3.5.99.2
   H2O + Thiamin <=> 4-Methyl-5--2-hydroxyethyl-thiazole + H+ + Toxopyrimidine  (cytosol)
   Genes: peg_508

3. ATP:4-amino-5-hydroxymethyl-2-methylpyrimidine 5-phosphotransferase (rxn02484), EC 2.7.1.49
   ATP + Toxopyrimidine <=> ADP + 4-Amino-5-phosphomethyl-2-methylpyrimidine  (cytosol)
   Genes: peg_1705 or peg_510

4. ATP:4-amino-2-methyl-5-phosphomethylpyrimidine phosphotransferase (rxn03108), EC 2.7.4.7
   ATP + 4-Amino-5-phosphomethyl-2-methylpyrimidine <=> ADP + 4-Amino-2-methyl-5-diphosphomethylpyrimidine  (cytosol)
   Genes: peg_1705 or peg_510

5. 2-Methyl-4-amino-5-hydroxymethylpyrimidine-diphosphate:4-methyl-5- (rxn02305), EC 2.5.1.3
   4-Amino-2-methyl-5-diphosphomethylpyrimidine + H+ + 4-Methyl-5--2-phosphoethyl-thiazole <=> Thiamine phosphate + PPi  (cytosol)
   Genes: peg_511

6. ATP:4-methyl-5-(2-hydroxyethyl)-thiazole 2-phosphotransferase (rxn03075), EC 2.7.1.50
   4-Methyl-5--2-hydroxyethyl-thiazole + ATP <=> ADP + 4-Methyl-5--2-phosphoethyl-thiazole  (cytosol)
   Genes: peg_509

7. 1-Deoxy-D-xylulose-5-phosphate pyruvate-lyase (carboxylating) (rxn03909), EC 2.2.1.7
   Pyruvate + H+ + Glyceraldehyde3-phosphate => CO2 + 1-deoxy-D-xylulose5-phosphate  (cytosol)
   Genes: peg_1105

Genes: peg_511, peg_509, peg_19, peg_508, peg_1105, peg_1705, peg_510